# Cardiolipin Biosynthesis CL(16:1(9Z)/20:2(11Z,14Z)/18:4(6Z,9Z,12Z,15Z)/20:4(5Z,8Z,11Z,14Z)) (SMP0284997)

Organism: Mus musculus
Category: Metabolite Pathway / Metabolic

## Description
Cardiolipin (CL) is an important component of the inner mitochondrial membrane where it constitutes about 20% of the total lipid composition. It is essential for the optimal function of numerous enzymes that are involved in mitochondrial energy metabolism (Wikipedia). Cardiolipin biosynthesis occurs mainly in the mitochondria, but there also exists an alternative synthesis route for CDP-diacylglycerol that takes place in the endoplasmic reticulum. This second route may supplement this pathway. All membrane-localized enzymes are coloured dark green in the image. First, dihydroxyacetone phosphate (or glycerone phosphate) from glycolysis is used by the cytosolic enzyme glycerol-3-phosphate dehydrogenase [NAD(+)] to synthesize sn-glycerol 3-phosphate. Second, the mitochondrial outer membrane enzyme glycerol-3-phosphate acyltransferase esterifies an acyl-group to the sn-1 position of sn-glycerol 3-phosphate to form 1-acyl-sn-glycerol 3-phosphate (lysophosphatidic acid or LPA). Third, the enzyme 1-acyl-sn-glycerol-3-phosphate acyltransferase converts LPA into phosphatidic acid (PA or 1,2-diacyl-sn-glycerol 3-phosphate) by esterifying an acyl-group to the sn-2 position of the glycerol backbone. PA is then transferred to the inner mitochondrial membrane to continue cardiolipin synthesis. Fourth, magnesium-dependent phosphatidate cytidylyltransferase catalyzes the conversion of PA into CDP-diacylglycerol. Fifth, CDP-diacylglycerol--glycerol-3-phosphate 3-phosphatidyltransferase synthesizes phosphatidylglycerophosphate (PGP). Sixth, phosphatidylglycerophosphatase and protein-tyrosine phosphatase dephosphorylates PGP to form phosphatidylglycerol (PG). Last, cardiolipin synthase catalyzes the synthesis of cardiolipin by transferring a phosphatidyl group from a second CDP-diacylglycerol to PG. It requires a divalent metal cation cofactor.

## Reactions among these elements
1. Dihydroxyacetone phosphate + NADH => Glycerol 3-phosphate + NAD; enzyme: Glycerol-3-phosphate dehydrogenase [NAD(+)], cytoplasmic (Gpd1)
2. LysoPA(16:1(9Z)/0:0) + Eicosadienoyl-CoA => Coenzyme A + PA(16:1(9Z)/20:2(11Z,14Z)); enzyme: 1-Acyl-sn-glycerol-3-phosphate acyltransferase epsilon

## Proteins
Glycerol-3-phosphate dehydrogenase [NAD(+)], cytoplasmic (Gpd1, P13707); Glycerol-3-phosphate dehydrogenase [NAD(+)], cytoplasmic (Gpd1, Q5DTS5); 1-Acyl-sn-glycerol-3-phosphate acyltransferase epsilon (Agpat5, Q9D1E8); 1-acyl-sn-glycerol-3-phosphate acyltransferase epsilon (Agpat5, Q8CGN6); Phosphatidate cytidylyltransferase 2 (Cds2, Q99L43); Phosphatidate cytidylyltransferase 2 (Cds2, Q6NSU1); CDP-diacylglycerol--glycerol-3-phosphate 3-phosphatidyltransferase, mitochondrial (Pgs1, Q8BHF7); CDP-diacylglycerol--glycerol-3-phosphate 3-phosphatidyltransferase, mitochondrial (Pgs1, Q8R4R7); Phosphatidylglycerophosphatase and protein-tyrosine phosphatase 1 (Ptpmt1, Q66GT5); Phosphatidylglycerophosphatase and protein-tyrosine phosphatase 1 (Ptpmt1, Q9D622); Glycerol-3-phosphate acyltransferase; Cardiolipin synthase

## Genes in the diagram
Gpam, Crls1

## Metabolites
Coenzyme A; Cytidine monophosphate; Cytidine triphosphate; Dihydroxyacetone phosphate; Eicosadienoyl-CoA; Glycerol 3-phosphate; Hydrogen Ion; LysoPA(16:1(9Z)/0:0); NAD; NADH; PA(16:1(9Z)/20:2(11Z,14Z)); PG(16:0/16:0); Phosphate; Pyrophosphate; Water

## References
PMID 3027100, PMID 3755721, PMID 3015943, PMID 1721057, PMID 16682971, PMID 16141072